Dioxin degradation in Desulfosporosinus orientis (strain ATCC 19365 / DSM 765 / NCIMB 8382 / VKM B-1628)
Subsystem of Path2Models BMID000000142046, a genome-scale metabolic model of Desulfosporosinus orientis (strain ATCC 19365 / DSM 765 / NCIMB 8382 / VKM B-1628). It holds 4 reactions and 15 genes.
The model assigns no subsystems; reactions are grouped by the KEGG pathway of their KEGG reaction, so a group may be only a fragment of its pathway. Arrows are two-way because the pipeline did not curate directions.

reaction | equation | compartment | EC | gene rule | PMID
R02601 | H2O + 2-Hydroxy-2,4-pentadienoate ⇌ 4-hydroxy-2-oxopentanoate | intracellular | 4.2.1.-, 4.2.1.80 | Desor_0611 or MetaCyc_GHQZ_609_MONOMER or MetaCyc_GHQZ_3014_MONOMER or MetaCyc_GHQZ_3413_MONOMER or MetaCyc_GHQZ_3891_MONOMER | -
4-hydroxy-2-oxopentanoate pyruvate-lyase (acetaldehyde-forming) | pyruvate + acetaldehyde ⇌ 4-hydroxy-2-oxopentanoate | intracellular | 4.1.3.39 | Desor_0613 or Desor_5186 or MetaCyc_GHQZ_611_MONOMER | -
acetaldehyde:NAD+ oxidoreductase (CoA-acetylating) | H(+) + NADH(2-) + acetyl-CoA(4-) ⇌ CoA + acetaldehyde + NAD(+) | intracellular | 1.2.1.10 | Desor_0612 or MetaCyc_GHQZ_610_MONOMER or MetaCyc_GHQZ_1630_MONOMER or MetaCyc_GHQZ_1908_MONOMER or MetaCyc_GHQZ_5398_MONOMER | -
R03966 | (3E)-2-oxohex-3-enedioate ⇌ (3E)-2-oxohex-3-enedioate | intracellular | 5.3.2.-, 5.3.2.6 | Desor_0512 or Desor_3415 | -